Protein export - Haloquadratum walsbyi DSM 16790
KEGG pathway hwa03060
Organism: Haloquadratum walsbyi DSM 16790 (Prokaryotes > Archaea > Methanobacteriota > Haloquadratum)
Derived from the reference map by orthology, which does not show that the pathway is active here.
Class: Genetic Information Processing > Folding, sorting and degradation

[Genes]
* secY (HQ_2819A): protein translocase subunit SecY [K03076]
* secD (HQ_3097A): protein-export membrane protein SecD [K03072]
* secF (HQ_3098A): protein-export membrane protein SecF [K03074]
* srp54 (HQ_3418A): signal recognition particle 54K protein [K03106; EC 3.6.5.4]
* RNA7S (HQ_SRPRNA): signal recognition particle 7S RNA [K01983]
* ftsY (HQ_3419A): signal recognition particle receptor FtsY [K03110]
* secE (HQ_1242A): protein translocase subunit SecE [K07342]
* srp19 (HQ_1503A): signal recognition particle 19K protein [K03105]
* arsA1 (HQ_1035A): ArsA family ATPase [K01551; EC 7.3.2.7, 7.3.-.-]
* arsA2 (HQ_1236A): ArsA family ATPase [K01551; EC 7.3.2.7, 7.3.-.-]
* arsA3 (HQ_2430A): ArsA family ATPase [K01551; EC 7.3.2.7, 7.3.-.-]
* arsA4 (HQ_2609A): ArsA-type transport ATPase (probable substrate arsenite) [K01551; EC 7.3.2.7, 7.3.-.-]
* tatA (HQ_2505A): Sec-independent protein translocase protein TatA [K03116]
* tatC1 (HQ_3683A): Sec-independent protein translocase protein TatC [K03118]
* tatC2 (HQ_3684A): Sec-independent protein translocase protein TatC [K03118]
* sec11 (HQ_1002A): signal peptidase I [K13280; EC 3.4.21.89]
* HQ_1595A: peptidase S26 domain protein [K13280; EC 3.4.21.89]
